A KEGG organism pathway
Organism: Bradyrhizobium genosp. A (Prokaryotes > Bacteria > Alphaproteobacteria > Bradyrhizobium)
Projected from a reference pathway through KEGG orthologs, so not all of it need apply to this organism.
Only part of this genome's gene assignments is listed here.

Reactions:
L-Alanine <=> Pyruvate. L-Alanine + NAD+ + H2O <=> Pyruvate + Ammonia + NADH + H+ (R00396, EC 1.4.1.1). Catalysed by alanine dehydrogenase: ald (ACP2YP_14770), ald (ACP2YP_34110), ald (ACP2YP_34695).

Name of this pathway: Taurine and hypotaurine metabolism - Bradyrhizobium genosp. A
KEGG pathway bgea00430
Class: Metabolism > Metabolism of other amino acids
